One subsystem of HMR_ecModel (SysBioChalmers/EnzymeConstrained_humanModels), a genome-scale metabolic model of an organism or community that the file does not name: 23767 reactions (part 33 of 108).
The model file names no subsystems; reactions are grouped by the subsystem or pathway that their identifiers have in BiGG, VMH, KEGG or MetaCyc, so a group may be only a fragment of its pathway.

reaction | equation | compartment | EC | gene rule | PMID
(No2) | 1.52877e-07 prot_Q99714 [extracellular] + pmet_HMR_1065 [cytosol] -> 9,10-epoxy-(6Z,12Z)-octadecadienoic acid [cytosol] + acetyl-CoA [cytosol] + AMP [cytosol] + H2O2 [cytosol] + NADH [cytosol] + PPi [cytosol] | several | - | - | -
(No3) | 2.38368e-06 prot_P40939 [extracellular] + pmet_HMR_1065 [cytosol] -> 9,10-epoxy-(6Z,12Z)-octadecadienoic acid [cytosol] + acetyl-CoA [cytosol] + AMP [cytosol] + H2O2 [cytosol] + NADH [cytosol] + PPi [cytosol] | several | - | - | -
(No4) | 12.8601 prot_O15254 [extracellular] + pmet_HMR_1065 [cytosol] -> 9,10-epoxy-(6Z,12Z)-octadecadienoic acid [cytosol] + acetyl-CoA [cytosol] + AMP [cytosol] + H2O2 [cytosol] + NADH [cytosol] + PPi [cytosol] | several | - | - | -
(No5) | 8.41751e-07 prot_O00154 [extracellular] + pmet_HMR_1065 [cytosol] -> 9,10-epoxy-(6Z,12Z)-octadecadienoic acid [cytosol] + acetyl-CoA [cytosol] + AMP [cytosol] + H2O2 [cytosol] + NADH [cytosol] + PPi [cytosol] | several | - | - | -
(No6) | pmet_HMR_1065 [cytosol] + 1.59642e-07 prot_O14734 [extracellular] -> 9,10-epoxy-(6Z,12Z)-octadecadienoic acid [cytosol] + acetyl-CoA [cytosol] + AMP [cytosol] + H2O2 [cytosol] + NADH [cytosol] + PPi [cytosol] | several | - | - | -
(No7) | 8.41751e-07 prot_P49753 [extracellular] + pmet_HMR_1065 [cytosol] -> 9,10-epoxy-(6Z,12Z)-octadecadienoic acid [cytosol] + acetyl-CoA [cytosol] + AMP [cytosol] + H2O2 [cytosol] + NADH [cytosol] + PPi [cytosol] | several | - | - | -
(No8) | 1.46199e-05 prot_P30084 [extracellular] + pmet_HMR_1065 [cytosol] -> 9,10-epoxy-(6Z,12Z)-octadecadienoic acid [cytosol] + acetyl-CoA [cytosol] + AMP [cytosol] + H2O2 [cytosol] + NADH [cytosol] + PPi [cytosol] | several | - | - | -
(No9) | pmet_HMR_1065 [cytosol] + 4.62963e-05 prot_Q6PCB7 [extracellular] -> 9,10-epoxy-(6Z,12Z)-octadecadienoic acid [cytosol] + acetyl-CoA [cytosol] + AMP [cytosol] + H2O2 [cytosol] + NADH [cytosol] + PPi [cytosol] | several | - | - | -
(No10) | 1.41723e-06 prot_P51659 [extracellular] + pmet_HMR_1065 [cytosol] -> 9,10-epoxy-(6Z,12Z)-octadecadienoic acid [cytosol] + acetyl-CoA [cytosol] + AMP [cytosol] + H2O2 [cytosol] + NADH [cytosol] + PPi [cytosol] | several | - | - | -
(No11) | 8.41751e-07 prot_Q14032 [extracellular] + pmet_HMR_1065 [cytosol] -> 9,10-epoxy-(6Z,12Z)-octadecadienoic acid [cytosol] + acetyl-CoA [cytosol] + AMP [cytosol] + H2O2 [cytosol] + NADH [cytosol] + PPi [cytosol] | several | - | - | -
(No12) | 1.87688e-05 prot_P55084 [extracellular] + pmet_HMR_1065 [cytosol] -> 9,10-epoxy-(6Z,12Z)-octadecadienoic acid [cytosol] + acetyl-CoA [cytosol] + AMP [cytosol] + H2O2 [cytosol] + NADH [cytosol] + PPi [cytosol] | several | - | - | -
(No13) | 1.52877e-07 prot_Q16836 [extracellular] + pmet_HMR_1065 [cytosol] -> 9,10-epoxy-(6Z,12Z)-octadecadienoic acid [cytosol] + acetyl-CoA [cytosol] + AMP [cytosol] + H2O2 [cytosol] + NADH [cytosol] + PPi [cytosol] | several | - | - | -
(No14) | 0.00957854 prot_O14975 [extracellular] + pmet_HMR_1065 [cytosol] -> 9,10-epoxy-(6Z,12Z)-octadecadienoic acid [cytosol] + acetyl-CoA [cytosol] + AMP [cytosol] + H2O2 [cytosol] + NADH [cytosol] + PPi [cytosol] | several | - | - | -
(No15) | pmet_HMR_1065 [cytosol] + 4.62963e-05 prot_Q5K4L6 [extracellular] -> 9,10-epoxy-(6Z,12Z)-octadecadienoic acid [cytosol] + acetyl-CoA [cytosol] + AMP [cytosol] + H2O2 [cytosol] + NADH [cytosol] + PPi [cytosol] | several | - | - | -
(No16) | pmet_HMR_1065 [cytosol] + 4.62963e-05 prot_Q4L235 [extracellular] -> 9,10-epoxy-(6Z,12Z)-octadecadienoic acid [cytosol] + acetyl-CoA [cytosol] + AMP [cytosol] + H2O2 [cytosol] + NADH [cytosol] + PPi [cytosol] | several | - | - | -
(No17) | 12.8601 prot_Q15067 [extracellular] + pmet_HMR_1065 [cytosol] -> 9,10-epoxy-(6Z,12Z)-octadecadienoic acid [cytosol] + acetyl-CoA [cytosol] + AMP [cytosol] + H2O2 [cytosol] + NADH [cytosol] + PPi [cytosol] | several | - | - | -
(No18) | pmet_HMR_1065 [cytosol] + 4.62963e-05 prot_Q96CM8 [extracellular] -> 9,10-epoxy-(6Z,12Z)-octadecadienoic acid [cytosol] + acetyl-CoA [cytosol] + AMP [cytosol] + H2O2 [cytosol] + NADH [cytosol] + PPi [cytosol] | several | - | - | -
(No19) | pmet_HMR_1065 [cytosol] + 4.62963e-05 prot_Q6P1M0 [extracellular] -> 9,10-epoxy-(6Z,12Z)-octadecadienoic acid [cytosol] + acetyl-CoA [cytosol] + AMP [cytosol] + H2O2 [cytosol] + NADH [cytosol] + PPi [cytosol] | several | - | - | -
(No20) | 1.87688e-05 prot_P42765 [extracellular] + pmet_HMR_1065 [cytosol] -> 9,10-epoxy-(6Z,12Z)-octadecadienoic acid [cytosol] + acetyl-CoA [cytosol] + AMP [cytosol] + H2O2 [cytosol] + NADH [cytosol] + PPi [cytosol] | several | - | - | -
(No21) | pmet_HMR_1065 [cytosol] + 4.62963e-05 prot_Q4G176 [extracellular] -> 9,10-epoxy-(6Z,12Z)-octadecadienoic acid [cytosol] + acetyl-CoA [cytosol] + AMP [cytosol] + H2O2 [cytosol] + NADH [cytosol] + PPi [cytosol] | several | - | - | -
(No22) | 8.41751e-07 prot_Q8N9L9 [extracellular] + pmet_HMR_1065 [cytosol] -> 9,10-epoxy-(6Z,12Z)-octadecadienoic acid [cytosol] + acetyl-CoA [cytosol] + AMP [cytosol] + H2O2 [cytosol] + NADH [cytosol] + PPi [cytosol] | several | - | - | -
(No23) | 8.41751e-07 prot_Q86TX2 [extracellular] + pmet_HMR_1065 [cytosol] -> 9,10-epoxy-(6Z,12Z)-octadecadienoic acid [cytosol] + acetyl-CoA [cytosol] + AMP [cytosol] + H2O2 [cytosol] + NADH [cytosol] + PPi [cytosol] | several | - | - | -
(No24) | pmet_HMR_1065 [cytosol] + 4.56121e-06 prot_Q9UHK6 [extracellular] -> 9,10-epoxy-(6Z,12Z)-octadecadienoic acid [cytosol] + acetyl-CoA [cytosol] + AMP [cytosol] + H2O2 [cytosol] + NADH [cytosol] + PPi [cytosol] | several | - | - | -
(No1) | 1.87688e-05 prot_P09110 [extracellular] + pmet_HMR_1067 [cytosol] -> 5,6-epoxy-(8Z)-tetradecenoic acid [cytosol] + acetyl-CoA [cytosol] + AMP [cytosol] + H2O2 [cytosol] + NADH [cytosol] + PPi [cytosol] | several | - | - | -
(No2) | 1.52877e-07 prot_Q99714 [extracellular] + pmet_HMR_1067 [cytosol] -> 5,6-epoxy-(8Z)-tetradecenoic acid [cytosol] + acetyl-CoA [cytosol] + AMP [cytosol] + H2O2 [cytosol] + NADH [cytosol] + PPi [cytosol] | several | - | - | -
(No3) | 2.38368e-06 prot_P40939 [extracellular] + pmet_HMR_1067 [cytosol] -> 5,6-epoxy-(8Z)-tetradecenoic acid [cytosol] + acetyl-CoA [cytosol] + AMP [cytosol] + H2O2 [cytosol] + NADH [cytosol] + PPi [cytosol] | several | - | - | -
(No4) | 12.8601 prot_O15254 [extracellular] + pmet_HMR_1067 [cytosol] -> 5,6-epoxy-(8Z)-tetradecenoic acid [cytosol] + acetyl-CoA [cytosol] + AMP [cytosol] + H2O2 [cytosol] + NADH [cytosol] + PPi [cytosol] | several | - | - | -
(No5) | 8.41751e-07 prot_O00154 [extracellular] + pmet_HMR_1067 [cytosol] -> 5,6-epoxy-(8Z)-tetradecenoic acid [cytosol] + acetyl-CoA [cytosol] + AMP [cytosol] + H2O2 [cytosol] + NADH [cytosol] + PPi [cytosol] | several | - | - | -
(No6) | 1.59642e-07 prot_O14734 [extracellular] + pmet_HMR_1067 [cytosol] -> 5,6-epoxy-(8Z)-tetradecenoic acid [cytosol] + acetyl-CoA [cytosol] + AMP [cytosol] + H2O2 [cytosol] + NADH [cytosol] + PPi [cytosol] | several | - | - | -
(No7) | 8.41751e-07 prot_P49753 [extracellular] + pmet_HMR_1067 [cytosol] -> 5,6-epoxy-(8Z)-tetradecenoic acid [cytosol] + acetyl-CoA [cytosol] + AMP [cytosol] + H2O2 [cytosol] + NADH [cytosol] + PPi [cytosol] | several | - | - | -
(No8) | 1.46199e-05 prot_P30084 [extracellular] + pmet_HMR_1067 [cytosol] -> 5,6-epoxy-(8Z)-tetradecenoic acid [cytosol] + acetyl-CoA [cytosol] + AMP [cytosol] + H2O2 [cytosol] + NADH [cytosol] + PPi [cytosol] | several | - | - | -
(No9) | 4.62963e-05 prot_Q6PCB7 [extracellular] + pmet_HMR_1067 [cytosol] -> 5,6-epoxy-(8Z)-tetradecenoic acid [cytosol] + acetyl-CoA [cytosol] + AMP [cytosol] + H2O2 [cytosol] + NADH [cytosol] + PPi [cytosol] | several | - | - | -
(No10) | 1.41723e-06 prot_P51659 [extracellular] + pmet_HMR_1067 [cytosol] -> 5,6-epoxy-(8Z)-tetradecenoic acid [cytosol] + acetyl-CoA [cytosol] + AMP [cytosol] + H2O2 [cytosol] + NADH [cytosol] + PPi [cytosol] | several | - | - | -
(No11) | 8.41751e-07 prot_Q14032 [extracellular] + pmet_HMR_1067 [cytosol] -> 5,6-epoxy-(8Z)-tetradecenoic acid [cytosol] + acetyl-CoA [cytosol] + AMP [cytosol] + H2O2 [cytosol] + NADH [cytosol] + PPi [cytosol] | several | - | - | -
(No12) | 1.87688e-05 prot_P55084 [extracellular] + pmet_HMR_1067 [cytosol] -> 5,6-epoxy-(8Z)-tetradecenoic acid [cytosol] + acetyl-CoA [cytosol] + AMP [cytosol] + H2O2 [cytosol] + NADH [cytosol] + PPi [cytosol] | several | - | - | -
(No13) | 1.52877e-07 prot_Q16836 [extracellular] + pmet_HMR_1067 [cytosol] -> 5,6-epoxy-(8Z)-tetradecenoic acid [cytosol] + acetyl-CoA [cytosol] + AMP [cytosol] + H2O2 [cytosol] + NADH [cytosol] + PPi [cytosol] | several | - | - | -
(No14) | 0.00957854 prot_O14975 [extracellular] + pmet_HMR_1067 [cytosol] -> 5,6-epoxy-(8Z)-tetradecenoic acid [cytosol] + acetyl-CoA [cytosol] + AMP [cytosol] + H2O2 [cytosol] + NADH [cytosol] + PPi [cytosol] | several | - | - | -
(No15) | 4.62963e-05 prot_Q5K4L6 [extracellular] + pmet_HMR_1067 [cytosol] -> 5,6-epoxy-(8Z)-tetradecenoic acid [cytosol] + acetyl-CoA [cytosol] + AMP [cytosol] + H2O2 [cytosol] + NADH [cytosol] + PPi [cytosol] | several | - | - | -
(No16) | 4.62963e-05 prot_Q4L235 [extracellular] + pmet_HMR_1067 [cytosol] -> 5,6-epoxy-(8Z)-tetradecenoic acid [cytosol] + acetyl-CoA [cytosol] + AMP [cytosol] + H2O2 [cytosol] + NADH [cytosol] + PPi [cytosol] | several | - | - | -
(No17) | 12.8601 prot_Q15067 [extracellular] + pmet_HMR_1067 [cytosol] -> 5,6-epoxy-(8Z)-tetradecenoic acid [cytosol] + acetyl-CoA [cytosol] + AMP [cytosol] + H2O2 [cytosol] + NADH [cytosol] + PPi [cytosol] | several | - | - | -
(No18) | 4.62963e-05 prot_Q96CM8 [extracellular] + pmet_HMR_1067 [cytosol] -> 5,6-epoxy-(8Z)-tetradecenoic acid [cytosol] + acetyl-CoA [cytosol] + AMP [cytosol] + H2O2 [cytosol] + NADH [cytosol] + PPi [cytosol] | several | - | - | -
(No19) | 4.62963e-05 prot_Q6P1M0 [extracellular] + pmet_HMR_1067 [cytosol] -> 5,6-epoxy-(8Z)-tetradecenoic acid [cytosol] + acetyl-CoA [cytosol] + AMP [cytosol] + H2O2 [cytosol] + NADH [cytosol] + PPi [cytosol] | several | - | - | -
(No20) | 1.87688e-05 prot_P42765 [extracellular] + pmet_HMR_1067 [cytosol] -> 5,6-epoxy-(8Z)-tetradecenoic acid [cytosol] + acetyl-CoA [cytosol] + AMP [cytosol] + H2O2 [cytosol] + NADH [cytosol] + PPi [cytosol] | several | - | - | -
(No21) | 4.62963e-05 prot_Q4G176 [extracellular] + pmet_HMR_1067 [cytosol] -> 5,6-epoxy-(8Z)-tetradecenoic acid [cytosol] + acetyl-CoA [cytosol] + AMP [cytosol] + H2O2 [cytosol] + NADH [cytosol] + PPi [cytosol] | several | - | - | -
(No22) | 8.41751e-07 prot_Q8N9L9 [extracellular] + pmet_HMR_1067 [cytosol] -> 5,6-epoxy-(8Z)-tetradecenoic acid [cytosol] + acetyl-CoA [cytosol] + AMP [cytosol] + H2O2 [cytosol] + NADH [cytosol] + PPi [cytosol] | several | - | - | -
(No23) | 8.41751e-07 prot_Q86TX2 [extracellular] + pmet_HMR_1067 [cytosol] -> 5,6-epoxy-(8Z)-tetradecenoic acid [cytosol] + acetyl-CoA [cytosol] + AMP [cytosol] + H2O2 [cytosol] + NADH [cytosol] + PPi [cytosol] | several | - | - | -
(No24) | 4.56121e-06 prot_Q9UHK6 [extracellular] + pmet_HMR_1067 [cytosol] -> 5,6-epoxy-(8Z)-tetradecenoic acid [cytosol] + acetyl-CoA [cytosol] + AMP [cytosol] + H2O2 [cytosol] + NADH [cytosol] + PPi [cytosol] | several | - | - | -
(No1) | 1.87688e-05 prot_P09110 [extracellular] + pmet_HMR_1068 [cytosol] -> 12,13-epoxy-(6Z,9Z)-octadecadienoic acid [cytosol] + acetyl-CoA [cytosol] + AMP [cytosol] + H2O2 [cytosol] + NADH [cytosol] + PPi [cytosol] | several | - | - | -
(No2) | 1.52877e-07 prot_Q99714 [extracellular] + pmet_HMR_1068 [cytosol] -> 12,13-epoxy-(6Z,9Z)-octadecadienoic acid [cytosol] + acetyl-CoA [cytosol] + AMP [cytosol] + H2O2 [cytosol] + NADH [cytosol] + PPi [cytosol] | several | - | - | -
(No3) | 2.38368e-06 prot_P40939 [extracellular] + pmet_HMR_1068 [cytosol] -> 12,13-epoxy-(6Z,9Z)-octadecadienoic acid [cytosol] + acetyl-CoA [cytosol] + AMP [cytosol] + H2O2 [cytosol] + NADH [cytosol] + PPi [cytosol] | several | - | - | -
(No4) | 12.8601 prot_O15254 [extracellular] + pmet_HMR_1068 [cytosol] -> 12,13-epoxy-(6Z,9Z)-octadecadienoic acid [cytosol] + acetyl-CoA [cytosol] + AMP [cytosol] + H2O2 [cytosol] + NADH [cytosol] + PPi [cytosol] | several | - | - | -
(No5) | 8.41751e-07 prot_O00154 [extracellular] + pmet_HMR_1068 [cytosol] -> 12,13-epoxy-(6Z,9Z)-octadecadienoic acid [cytosol] + acetyl-CoA [cytosol] + AMP [cytosol] + H2O2 [cytosol] + NADH [cytosol] + PPi [cytosol] | several | - | - | -
(No6) | 1.59642e-07 prot_O14734 [extracellular] + pmet_HMR_1068 [cytosol] -> 12,13-epoxy-(6Z,9Z)-octadecadienoic acid [cytosol] + acetyl-CoA [cytosol] + AMP [cytosol] + H2O2 [cytosol] + NADH [cytosol] + PPi [cytosol] | several | - | - | -
(No7) | 8.41751e-07 prot_P49753 [extracellular] + pmet_HMR_1068 [cytosol] -> 12,13-epoxy-(6Z,9Z)-octadecadienoic acid [cytosol] + acetyl-CoA [cytosol] + AMP [cytosol] + H2O2 [cytosol] + NADH [cytosol] + PPi [cytosol] | several | - | - | -
(No8) | 1.46199e-05 prot_P30084 [extracellular] + pmet_HMR_1068 [cytosol] -> 12,13-epoxy-(6Z,9Z)-octadecadienoic acid [cytosol] + acetyl-CoA [cytosol] + AMP [cytosol] + H2O2 [cytosol] + NADH [cytosol] + PPi [cytosol] | several | - | - | -
(No9) | 4.62963e-05 prot_Q6PCB7 [extracellular] + pmet_HMR_1068 [cytosol] -> 12,13-epoxy-(6Z,9Z)-octadecadienoic acid [cytosol] + acetyl-CoA [cytosol] + AMP [cytosol] + H2O2 [cytosol] + NADH [cytosol] + PPi [cytosol] | several | - | - | -
(No10) | 1.41723e-06 prot_P51659 [extracellular] + pmet_HMR_1068 [cytosol] -> 12,13-epoxy-(6Z,9Z)-octadecadienoic acid [cytosol] + acetyl-CoA [cytosol] + AMP [cytosol] + H2O2 [cytosol] + NADH [cytosol] + PPi [cytosol] | several | - | - | -
(No11) | 8.41751e-07 prot_Q14032 [extracellular] + pmet_HMR_1068 [cytosol] -> 12,13-epoxy-(6Z,9Z)-octadecadienoic acid [cytosol] + acetyl-CoA [cytosol] + AMP [cytosol] + H2O2 [cytosol] + NADH [cytosol] + PPi [cytosol] | several | - | - | -
(No12) | 1.87688e-05 prot_P55084 [extracellular] + pmet_HMR_1068 [cytosol] -> 12,13-epoxy-(6Z,9Z)-octadecadienoic acid [cytosol] + acetyl-CoA [cytosol] + AMP [cytosol] + H2O2 [cytosol] + NADH [cytosol] + PPi [cytosol] | several | - | - | -
(No13) | 1.52877e-07 prot_Q16836 [extracellular] + pmet_HMR_1068 [cytosol] -> 12,13-epoxy-(6Z,9Z)-octadecadienoic acid [cytosol] + acetyl-CoA [cytosol] + AMP [cytosol] + H2O2 [cytosol] + NADH [cytosol] + PPi [cytosol] | several | - | - | -
(No14) | 0.00957854 prot_O14975 [extracellular] + pmet_HMR_1068 [cytosol] -> 12,13-epoxy-(6Z,9Z)-octadecadienoic acid [cytosol] + acetyl-CoA [cytosol] + AMP [cytosol] + H2O2 [cytosol] + NADH [cytosol] + PPi [cytosol] | several | - | - | -
(No15) | 4.62963e-05 prot_Q5K4L6 [extracellular] + pmet_HMR_1068 [cytosol] -> 12,13-epoxy-(6Z,9Z)-octadecadienoic acid [cytosol] + acetyl-CoA [cytosol] + AMP [cytosol] + H2O2 [cytosol] + NADH [cytosol] + PPi [cytosol] | several | - | - | -
(No16) | 4.62963e-05 prot_Q4L235 [extracellular] + pmet_HMR_1068 [cytosol] -> 12,13-epoxy-(6Z,9Z)-octadecadienoic acid [cytosol] + acetyl-CoA [cytosol] + AMP [cytosol] + H2O2 [cytosol] + NADH [cytosol] + PPi [cytosol] | several | - | - | -
(No17) | 12.8601 prot_Q15067 [extracellular] + pmet_HMR_1068 [cytosol] -> 12,13-epoxy-(6Z,9Z)-octadecadienoic acid [cytosol] + acetyl-CoA [cytosol] + AMP [cytosol] + H2O2 [cytosol] + NADH [cytosol] + PPi [cytosol] | several | - | - | -
(No18) | 4.62963e-05 prot_Q96CM8 [extracellular] + pmet_HMR_1068 [cytosol] -> 12,13-epoxy-(6Z,9Z)-octadecadienoic acid [cytosol] + acetyl-CoA [cytosol] + AMP [cytosol] + H2O2 [cytosol] + NADH [cytosol] + PPi [cytosol] | several | - | - | -
(No19) | 4.62963e-05 prot_Q6P1M0 [extracellular] + pmet_HMR_1068 [cytosol] -> 12,13-epoxy-(6Z,9Z)-octadecadienoic acid [cytosol] + acetyl-CoA [cytosol] + AMP [cytosol] + H2O2 [cytosol] + NADH [cytosol] + PPi [cytosol] | several | - | - | -
(No20) | 1.87688e-05 prot_P42765 [extracellular] + pmet_HMR_1068 [cytosol] -> 12,13-epoxy-(6Z,9Z)-octadecadienoic acid [cytosol] + acetyl-CoA [cytosol] + AMP [cytosol] + H2O2 [cytosol] + NADH [cytosol] + PPi [cytosol] | several | - | - | -
(No21) | 4.62963e-05 prot_Q4G176 [extracellular] + pmet_HMR_1068 [cytosol] -> 12,13-epoxy-(6Z,9Z)-octadecadienoic acid [cytosol] + acetyl-CoA [cytosol] + AMP [cytosol] + H2O2 [cytosol] + NADH [cytosol] + PPi [cytosol] | several | - | - | -
(No22) | 8.41751e-07 prot_Q8N9L9 [extracellular] + pmet_HMR_1068 [cytosol] -> 12,13-epoxy-(6Z,9Z)-octadecadienoic acid [cytosol] + acetyl-CoA [cytosol] + AMP [cytosol] + H2O2 [cytosol] + NADH [cytosol] + PPi [cytosol] | several | - | - | -
(No23) | 8.41751e-07 prot_Q86TX2 [extracellular] + pmet_HMR_1068 [cytosol] -> 12,13-epoxy-(6Z,9Z)-octadecadienoic acid [cytosol] + acetyl-CoA [cytosol] + AMP [cytosol] + H2O2 [cytosol] + NADH [cytosol] + PPi [cytosol] | several | - | - | -
(No24) | 4.56121e-06 prot_Q9UHK6 [extracellular] + pmet_HMR_1068 [cytosol] -> 12,13-epoxy-(6Z,9Z)-octadecadienoic acid [cytosol] + acetyl-CoA [cytosol] + AMP [cytosol] + H2O2 [cytosol] + NADH [cytosol] + PPi [cytosol] | several | - | - | -
(No1) | 1.87688e-05 prot_P09110 [extracellular] + pmet_HMR_1070 [cytosol] -> 8,9-epoxy-(5Z)-tetradecenoic acid [cytosol] + acetyl-CoA [cytosol] + AMP [cytosol] + H2O2 [cytosol] + NADH [cytosol] + PPi [cytosol] | several | - | - | -
(No2) | 1.52877e-07 prot_Q99714 [extracellular] + pmet_HMR_1070 [cytosol] -> 8,9-epoxy-(5Z)-tetradecenoic acid [cytosol] + acetyl-CoA [cytosol] + AMP [cytosol] + H2O2 [cytosol] + NADH [cytosol] + PPi [cytosol] | several | - | - | -
(No3) | 2.38368e-06 prot_P40939 [extracellular] + pmet_HMR_1070 [cytosol] -> 8,9-epoxy-(5Z)-tetradecenoic acid [cytosol] + acetyl-CoA [cytosol] + AMP [cytosol] + H2O2 [cytosol] + NADH [cytosol] + PPi [cytosol] | several | - | - | -
(No4) | 12.8601 prot_O15254 [extracellular] + pmet_HMR_1070 [cytosol] -> 8,9-epoxy-(5Z)-tetradecenoic acid [cytosol] + acetyl-CoA [cytosol] + AMP [cytosol] + H2O2 [cytosol] + NADH [cytosol] + PPi [cytosol] | several | - | - | -
(No5) | 8.41751e-07 prot_O00154 [extracellular] + pmet_HMR_1070 [cytosol] -> 8,9-epoxy-(5Z)-tetradecenoic acid [cytosol] + acetyl-CoA [cytosol] + AMP [cytosol] + H2O2 [cytosol] + NADH [cytosol] + PPi [cytosol] | several | - | - | -
(No6) | 1.59642e-07 prot_O14734 [extracellular] + pmet_HMR_1070 [cytosol] -> 8,9-epoxy-(5Z)-tetradecenoic acid [cytosol] + acetyl-CoA [cytosol] + AMP [cytosol] + H2O2 [cytosol] + NADH [cytosol] + PPi [cytosol] | several | - | - | -
(No7) | 8.41751e-07 prot_P49753 [extracellular] + pmet_HMR_1070 [cytosol] -> 8,9-epoxy-(5Z)-tetradecenoic acid [cytosol] + acetyl-CoA [cytosol] + AMP [cytosol] + H2O2 [cytosol] + NADH [cytosol] + PPi [cytosol] | several | - | - | -
(No8) | 1.46199e-05 prot_P30084 [extracellular] + pmet_HMR_1070 [cytosol] -> 8,9-epoxy-(5Z)-tetradecenoic acid [cytosol] + acetyl-CoA [cytosol] + AMP [cytosol] + H2O2 [cytosol] + NADH [cytosol] + PPi [cytosol] | several | - | - | -
(No9) | 4.62963e-05 prot_Q6PCB7 [extracellular] + pmet_HMR_1070 [cytosol] -> 8,9-epoxy-(5Z)-tetradecenoic acid [cytosol] + acetyl-CoA [cytosol] + AMP [cytosol] + H2O2 [cytosol] + NADH [cytosol] + PPi [cytosol] | several | - | - | -
(No10) | 1.41723e-06 prot_P51659 [extracellular] + pmet_HMR_1070 [cytosol] -> 8,9-epoxy-(5Z)-tetradecenoic acid [cytosol] + acetyl-CoA [cytosol] + AMP [cytosol] + H2O2 [cytosol] + NADH [cytosol] + PPi [cytosol] | several | - | - | -
(No11) | 8.41751e-07 prot_Q14032 [extracellular] + pmet_HMR_1070 [cytosol] -> 8,9-epoxy-(5Z)-tetradecenoic acid [cytosol] + acetyl-CoA [cytosol] + AMP [cytosol] + H2O2 [cytosol] + NADH [cytosol] + PPi [cytosol] | several | - | - | -
(No12) | 1.87688e-05 prot_P55084 [extracellular] + pmet_HMR_1070 [cytosol] -> 8,9-epoxy-(5Z)-tetradecenoic acid [cytosol] + acetyl-CoA [cytosol] + AMP [cytosol] + H2O2 [cytosol] + NADH [cytosol] + PPi [cytosol] | several | - | - | -
(No13) | 1.52877e-07 prot_Q16836 [extracellular] + pmet_HMR_1070 [cytosol] -> 8,9-epoxy-(5Z)-tetradecenoic acid [cytosol] + acetyl-CoA [cytosol] + AMP [cytosol] + H2O2 [cytosol] + NADH [cytosol] + PPi [cytosol] | several | - | - | -
(No14) | 0.00957854 prot_O14975 [extracellular] + pmet_HMR_1070 [cytosol] -> 8,9-epoxy-(5Z)-tetradecenoic acid [cytosol] + acetyl-CoA [cytosol] + AMP [cytosol] + H2O2 [cytosol] + NADH [cytosol] + PPi [cytosol] | several | - | - | -
(No15) | 4.62963e-05 prot_Q5K4L6 [extracellular] + pmet_HMR_1070 [cytosol] -> 8,9-epoxy-(5Z)-tetradecenoic acid [cytosol] + acetyl-CoA [cytosol] + AMP [cytosol] + H2O2 [cytosol] + NADH [cytosol] + PPi [cytosol] | several | - | - | -
(No16) | 4.62963e-05 prot_Q4L235 [extracellular] + pmet_HMR_1070 [cytosol] -> 8,9-epoxy-(5Z)-tetradecenoic acid [cytosol] + acetyl-CoA [cytosol] + AMP [cytosol] + H2O2 [cytosol] + NADH [cytosol] + PPi [cytosol] | several | - | - | -
(No17) | 12.8601 prot_Q15067 [extracellular] + pmet_HMR_1070 [cytosol] -> 8,9-epoxy-(5Z)-tetradecenoic acid [cytosol] + acetyl-CoA [cytosol] + AMP [cytosol] + H2O2 [cytosol] + NADH [cytosol] + PPi [cytosol] | several | - | - | -
(No18) | 4.62963e-05 prot_Q96CM8 [extracellular] + pmet_HMR_1070 [cytosol] -> 8,9-epoxy-(5Z)-tetradecenoic acid [cytosol] + acetyl-CoA [cytosol] + AMP [cytosol] + H2O2 [cytosol] + NADH [cytosol] + PPi [cytosol] | several | - | - | -
(No19) | 4.62963e-05 prot_Q6P1M0 [extracellular] + pmet_HMR_1070 [cytosol] -> 8,9-epoxy-(5Z)-tetradecenoic acid [cytosol] + acetyl-CoA [cytosol] + AMP [cytosol] + H2O2 [cytosol] + NADH [cytosol] + PPi [cytosol] | several | - | - | -
(No20) | 1.87688e-05 prot_P42765 [extracellular] + pmet_HMR_1070 [cytosol] -> 8,9-epoxy-(5Z)-tetradecenoic acid [cytosol] + acetyl-CoA [cytosol] + AMP [cytosol] + H2O2 [cytosol] + NADH [cytosol] + PPi [cytosol] | several | - | - | -
(No21) | 4.62963e-05 prot_Q4G176 [extracellular] + pmet_HMR_1070 [cytosol] -> 8,9-epoxy-(5Z)-tetradecenoic acid [cytosol] + acetyl-CoA [cytosol] + AMP [cytosol] + H2O2 [cytosol] + NADH [cytosol] + PPi [cytosol] | several | - | - | -
(No22) | 8.41751e-07 prot_Q8N9L9 [extracellular] + pmet_HMR_1070 [cytosol] -> 8,9-epoxy-(5Z)-tetradecenoic acid [cytosol] + acetyl-CoA [cytosol] + AMP [cytosol] + H2O2 [cytosol] + NADH [cytosol] + PPi [cytosol] | several | - | - | -
(No23) | 8.41751e-07 prot_Q86TX2 [extracellular] + pmet_HMR_1070 [cytosol] -> 8,9-epoxy-(5Z)-tetradecenoic acid [cytosol] + acetyl-CoA [cytosol] + AMP [cytosol] + H2O2 [cytosol] + NADH [cytosol] + PPi [cytosol] | several | - | - | -
(No24) | 4.56121e-06 prot_Q9UHK6 [extracellular] + pmet_HMR_1070 [cytosol] -> 8,9-epoxy-(5Z)-tetradecenoic acid [cytosol] + acetyl-CoA [cytosol] + AMP [cytosol] + H2O2 [cytosol] + NADH [cytosol] + PPi [cytosol] | several | - | - | -
(No1) | 0.000606502 prot_Q9HBI6 [extracellular] + pmet_HMR_1071 [cytosol] -> 12,20-diHETE [cytosol] + H2O [cytosol] + NADP+ [cytosol] | several | - | - | -
(No2) | 2.17865e-05 prot_Q6NT55 [extracellular] + pmet_HMR_1071 [cytosol] -> 12,20-diHETE [cytosol] + H2O [cytosol] + NADP+ [cytosol] | several | - | - | -
(No3) | 0.000606502 prot_P78329 [extracellular] + pmet_HMR_1071 [cytosol] -> 12,20-diHETE [cytosol] + H2O [cytosol] + NADP+ [cytosol] | several | - | - | -
(No4) | 2.17865e-05 prot_P98187 [extracellular] + pmet_HMR_1071 [cytosol] -> 12,20-diHETE [cytosol] + H2O [cytosol] + NADP+ [cytosol] | several | - | - | -
(No5) | 9.10747e-06 prot_Q08477 [extracellular] + pmet_HMR_1071 [cytosol] -> 12,20-diHETE [cytosol] + H2O [cytosol] + NADP+ [cytosol] | several | - | - | -
(No1) | 0.000606502 prot_Q9HBI6 [extracellular] + pmet_HMR_1072 [endoplasmic reticulum] -> 12,20-diHETE [endoplasmic reticulum] + H2O [endoplasmic reticulum] + NADP+ [endoplasmic reticulum] | several | - | - | -
(No2) | 2.17865e-05 prot_Q6NT55 [extracellular] + pmet_HMR_1072 [endoplasmic reticulum] -> 12,20-diHETE [endoplasmic reticulum] + H2O [endoplasmic reticulum] + NADP+ [endoplasmic reticulum] | several | - | - | -
(No3) | 0.000606502 prot_P78329 [extracellular] + pmet_HMR_1072 [endoplasmic reticulum] -> 12,20-diHETE [endoplasmic reticulum] + H2O [endoplasmic reticulum] + NADP+ [endoplasmic reticulum] | several | - | - | -
(No4) | 2.17865e-05 prot_P98187 [extracellular] + pmet_HMR_1072 [endoplasmic reticulum] -> 12,20-diHETE [endoplasmic reticulum] + H2O [endoplasmic reticulum] + NADP+ [endoplasmic reticulum] | several | - | - | -
(No5) | 9.10747e-06 prot_Q08477 [extracellular] + pmet_HMR_1072 [endoplasmic reticulum] -> 12,20-diHETE [endoplasmic reticulum] + H2O [endoplasmic reticulum] + NADP+ [endoplasmic reticulum] | several | - | - | -
(No1) | pmet_HMR_1074 [cytosol] + 8.68056e-08 prot_Q14914 [extracellular] -> 12-hetre [cytosol] + NAD+ [cytosol] | several | - | - | -
(No2) | 4.78927e-05 prot_Q53GQ0 [extracellular] + pmet_HMR_1074 [cytosol] -> 12-hetre [cytosol] + NAD+ [cytosol] | several | - | - | -
(No3) | 8.68056e-08 prot_Q5HYJ1 [extracellular] + pmet_HMR_1074 [cytosol] -> 12-hetre [cytosol] + NAD+ [cytosol] | several | - | - | -
(No1) | 8.41751e-07 prot_O00154 [extracellular] + pmet_HMR_3015 [peroxisome] -> arachidonate [peroxisome] + CoA [peroxisome] | several | - | - | -
(No1) | arachidonate [peroxisome] + O2 [peroxisome] + 6.03865e-06 prot_P18054 [extracellular] -> 12(S)-HPETE [peroxisome] | several | - | - | -
(No2) | 8.41751e-07 prot_P49753 [extracellular] + pmet_HMR_3015 [peroxisome] -> arachidonate [peroxisome] + CoA [peroxisome] | several | - | - | -
(No3) | 0.00672314 prot_P50897 [extracellular] + pmet_HMR_3015 [peroxisome] -> arachidonate [peroxisome] + CoA [peroxisome] | several | - | - | -
(No4) | 8.41751e-07 prot_Q14032 [extracellular] + pmet_HMR_3015 [peroxisome] -> arachidonate [peroxisome] + CoA [peroxisome] | several | - | - | -
(No5) | 8.41751e-07 prot_Q8N9L9 [extracellular] + pmet_HMR_3015 [peroxisome] -> arachidonate [peroxisome] + CoA [peroxisome] | several | - | - | -
(No6) | 8.41751e-07 prot_Q86TX2 [extracellular] + pmet_HMR_3015 [peroxisome] -> arachidonate [peroxisome] + CoA [peroxisome] | several | - | - | -
(No7) | 1.59642e-07 prot_Q3I5F7 [extracellular] + pmet_HMR_3015 [peroxisome] -> arachidonate [peroxisome] + CoA [peroxisome] | several | - | - | -
(No8) | 1.59642e-07 prot_Q9UMR5 [extracellular] + pmet_HMR_3015 [peroxisome] -> arachidonate [peroxisome] + CoA [peroxisome] | several | - | - | -
(No1) | 0.000133547 prot_P09960 [extracellular] + pmet_HMR_1080 [cytosol] -> leukotriene B4 [cytosol] | several | - | - | -
(No2) | pmet_HMR_1080 [cytosol] + 1.86428e-05 prot_Q9H4A4 [extracellular] -> leukotriene B4 [cytosol] | several | - | - | -
(No1) | pmet_HMR_1088 [cytosol] + 5.35217e-08 prot_Q9H6R6 [extracellular] -> acetyl-CoA [cytosol] + leukotriene E4 [cytosol] | several | - | - | -
(No2) | pmet_HMR_1088 [cytosol] + 5.35217e-08 prot_Q5VTY9 [extracellular] -> acetyl-CoA [cytosol] + leukotriene E4 [cytosol] | several | - | - | -
(No3) | pmet_HMR_1088 [cytosol] + 0.00039212 prot_Q7L5N7 [extracellular] -> acetyl-CoA [cytosol] + leukotriene E4 [cytosol] | several | - | - | -
(No4) | pmet_HMR_1088 [cytosol] + 5.35217e-08 prot_Q8WUY8 [extracellular] -> acetyl-CoA [cytosol] + leukotriene E4 [cytosol] | several | - | - | -
(No5) | pmet_HMR_1088 [cytosol] + 4.2735e-08 prot_Q9Y371 [extracellular] -> acetyl-CoA [cytosol] + leukotriene E4 [cytosol] | several | - | - | -
(No6) | pmet_HMR_1088 [cytosol] + 5.35217e-08 prot_Q9ULC8 [extracellular] -> acetyl-CoA [cytosol] + leukotriene E4 [cytosol] | several | - | - | -
(No7) | pmet_HMR_1088 [cytosol] + 4.16667e-08 prot_Q9NST1 [extracellular] -> acetyl-CoA [cytosol] + leukotriene E4 [cytosol] | several | - | - | -
(No8) | 5.35217e-08 prot_P41227 [extracellular] + pmet_HMR_1088 [cytosol] -> acetyl-CoA [cytosol] + leukotriene E4 [cytosol] | several | - | - | -
(No9) | pmet_HMR_1088 [cytosol] + 5.35217e-08 prot_Q9H237 [extracellular] -> acetyl-CoA [cytosol] + leukotriene E4 [cytosol] | several | - | - | -
(No10) | pmet_HMR_1088 [cytosol] + 5.35217e-08 prot_Q96MV8 [extracellular] -> acetyl-CoA [cytosol] + leukotriene E4 [cytosol] | several | - | - | -
(No11) | pmet_HMR_1088 [cytosol] + 5.35217e-08 prot_Q8NCC3 [extracellular] -> acetyl-CoA [cytosol] + leukotriene E4 [cytosol] | several | - | - | -
(No12) | pmet_HMR_1088 [cytosol] + 5.35217e-08 prot_Q9UIJ5 [extracellular] -> acetyl-CoA [cytosol] + leukotriene E4 [cytosol] | several | - | - | -
(No13) | pmet_HMR_1088 [cytosol] + 5.35217e-08 prot_O15498 [extracellular] -> acetyl-CoA [cytosol] + leukotriene E4 [cytosol] | several | - | - | -
(No14) | pmet_HMR_1088 [cytosol] + 5.35217e-08 prot_Q9BTE0 [extracellular] -> acetyl-CoA [cytosol] + leukotriene E4 [cytosol] | several | - | - | -
(No15) | pmet_HMR_1088 [cytosol] + 5.35217e-08 prot_Q86UY6 [extracellular] -> acetyl-CoA [cytosol] + leukotriene E4 [cytosol] | several | - | - | -
(No16) | pmet_HMR_1088 [cytosol] + 0.00039212 prot_Q6P1A2 [extracellular] -> acetyl-CoA [cytosol] + leukotriene E4 [cytosol] | several | - | - | -
(No17) | pmet_HMR_1088 [cytosol] + 5.35217e-08 prot_Q9GZZ1 [extracellular] -> acetyl-CoA [cytosol] + leukotriene E4 [cytosol] | several | - | - | -
(No18) | 6.49013e-05 prot_Q9H7X0 [extracellular] + pmet_HMR_1088 [cytosol] -> acetyl-CoA [cytosol] + leukotriene E4 [cytosol] | several | - | - | -
(No19) | pmet_HMR_1088 [cytosol] + 5.35217e-08 prot_Q92604 [extracellular] -> acetyl-CoA [cytosol] + leukotriene E4 [cytosol] | several | - | - | -
(No20) | pmet_HMR_1088 [cytosol] + 5.35217e-08 prot_Q96N66 [extracellular] -> acetyl-CoA [cytosol] + leukotriene E4 [cytosol] | several | - | - | -
(No21) | pmet_HMR_1088 [cytosol] + 5.35217e-08 prot_Q9NWW9 [extracellular] -> acetyl-CoA [cytosol] + leukotriene E4 [cytosol] | several | - | - | -
(No22) | pmet_HMR_1088 [cytosol] + 5.35217e-08 prot_Q9H0A0 [extracellular] -> acetyl-CoA [cytosol] + leukotriene E4 [cytosol] | several | - | - | -
(No23) | pmet_HMR_1088 [cytosol] + 5.35217e-08 prot_Q9NPG8 [extracellular] -> acetyl-CoA [cytosol] + leukotriene E4 [cytosol] | several | - | - | -
(No24) | pmet_HMR_1088 [cytosol] + 5.35217e-08 prot_Q5FWF5 [extracellular] -> acetyl-CoA [cytosol] + leukotriene E4 [cytosol] | several | - | - | -
(No25) | pmet_HMR_1088 [cytosol] + 5.35217e-08 prot_Q6ZWT7 [extracellular] -> acetyl-CoA [cytosol] + leukotriene E4 [cytosol] | several | - | - | -
(No26) | 5.35217e-08 prot_Q9UHE5 [extracellular] + pmet_HMR_1088 [cytosol] -> acetyl-CoA [cytosol] + leukotriene E4 [cytosol] | several | - | - | -
(No27) | 5.35217e-08 prot_Q9Y234 [extracellular] + pmet_HMR_1088 [cytosol] -> acetyl-CoA [cytosol] + leukotriene E4 [cytosol] | several | - | - | -
(No28) | pmet_HMR_1088 [cytosol] + 0.00039212 prot_Q8NF37 [extracellular] -> acetyl-CoA [cytosol] + leukotriene E4 [cytosol] | several | - | - | -
(No29) | pmet_HMR_1088 [cytosol] + 5.35217e-08 prot_Q9NXF8 [extracellular] -> acetyl-CoA [cytosol] + leukotriene E4 [cytosol] | several | - | - | -
(No30) | pmet_HMR_1088 [cytosol] + 5.35217e-08 prot_Q9C0B5 [extracellular] -> acetyl-CoA [cytosol] + leukotriene E4 [cytosol] | several | - | - | -
(No31) | pmet_HMR_1088 [cytosol] + 5.35217e-08 prot_Q8WTX9 [extracellular] -> acetyl-CoA [cytosol] + leukotriene E4 [cytosol] | several | - | - | -
(No32) | pmet_HMR_1088 [cytosol] + 5.35217e-08 prot_Q96GR4 [extracellular] -> acetyl-CoA [cytosol] + leukotriene E4 [cytosol] | several | - | - | -
(No33) | pmet_HMR_1088 [cytosol] + 5.35217e-08 prot_Q9NYG2 [extracellular] -> acetyl-CoA [cytosol] + leukotriene E4 [cytosol] | several | - | - | -
(No34) | pmet_HMR_1088 [cytosol] + 5.35217e-08 prot_Q8WVZ1 [extracellular] -> acetyl-CoA [cytosol] + leukotriene E4 [cytosol] | several | - | - | -
(No35) | pmet_HMR_1088 [cytosol] + 5.35217e-08 prot_Q8N8M0 [extracellular] -> acetyl-CoA [cytosol] + leukotriene E4 [cytosol] | several | - | - | -
(No36) | pmet_HMR_1088 [cytosol] + 5.35217e-08 prot_Q969W1 [extracellular] -> acetyl-CoA [cytosol] + leukotriene E4 [cytosol] | several | - | - | -
(No37) | pmet_HMR_1088 [cytosol] + 5.35217e-08 prot_Q56NI9 [extracellular] -> acetyl-CoA [cytosol] + leukotriene E4 [cytosol] | several | - | - | -
(No38) | pmet_HMR_1088 [cytosol] + 5.35217e-08 prot_Q6ZNC8 [extracellular] -> acetyl-CoA [cytosol] + leukotriene E4 [cytosol] | several | - | - | -
(No39) | pmet_HMR_1088 [cytosol] + 5.35217e-08 prot_Q6UWP7 [extracellular] -> acetyl-CoA [cytosol] + leukotriene E4 [cytosol] | several | - | - | -
(No40) | 5.35217e-08 prot_P61599 [extracellular] + pmet_HMR_1088 [cytosol] -> acetyl-CoA [cytosol] + leukotriene E4 [cytosol] | several | - | - | -
(No41) | pmet_HMR_1088 [cytosol] + 5.35217e-08 prot_Q6UX98 [extracellular] -> acetyl-CoA [cytosol] + leukotriene E4 [cytosol] | several | - | - | -
(No42) | pmet_HMR_1088 [cytosol] + 5.35217e-08 prot_Q8IZN3 [extracellular] -> acetyl-CoA [cytosol] + leukotriene E4 [cytosol] | several | - | - | -
(No43) | pmet_HMR_1088 [cytosol] + 5.35217e-08 prot_Q8IVQ6 [extracellular] -> acetyl-CoA [cytosol] + leukotriene E4 [cytosol] | several | - | - | -
(No44) | pmet_HMR_1088 [cytosol] + 0.00039212 prot_Q643R3 [extracellular] -> acetyl-CoA [cytosol] + leukotriene E4 [cytosol] | several | - | - | -
(No45) | pmet_HMR_1088 [cytosol] + 5.35217e-08 prot_Q8IUH4 [extracellular] -> acetyl-CoA [cytosol] + leukotriene E4 [cytosol] | several | - | - | -
(No46) | pmet_HMR_1088 [cytosol] + 5.35217e-08 prot_Q8N966 [extracellular] -> acetyl-CoA [cytosol] + leukotriene E4 [cytosol] | several | - | - | -
(No47) | pmet_HMR_1088 [cytosol] + 5.35217e-08 prot_Q96T53 [extracellular] -> acetyl-CoA [cytosol] + leukotriene E4 [cytosol] | several | - | - | -
(No48) | pmet_HMR_1088 [cytosol] + 5.35217e-08 prot_Q5W0Z9 [extracellular] -> acetyl-CoA [cytosol] + leukotriene E4 [cytosol] | several | - | - | -
(No49) | pmet_HMR_1088 [cytosol] + 5.35217e-08 prot_Q6ZPD8 [extracellular] -> acetyl-CoA [cytosol] + leukotriene E4 [cytosol] | several | - | - | -
(No50) | pmet_HMR_1088 [cytosol] + 5.35217e-08 prot_Q8IYP9 [extracellular] -> acetyl-CoA [cytosol] + leukotriene E4 [cytosol] | several | - | - | -
(No51) | pmet_HMR_1088 [cytosol] + 5.35217e-08 prot_Q86VE3 [extracellular] -> acetyl-CoA [cytosol] + leukotriene E4 [cytosol] | several | - | - | -
(No52) | pmet_HMR_1088 [cytosol] + 5.35217e-08 prot_Q8IUH5 [extracellular] -> acetyl-CoA [cytosol] + leukotriene E4 [cytosol] | several | - | - | -
(No53) | pmet_HMR_1088 [cytosol] + 5.35217e-08 prot_Q9Y397 [extracellular] -> acetyl-CoA [cytosol] + leukotriene E4 [cytosol] | several | - | - | -
(No54) | pmet_HMR_1088 [cytosol] + 5.35217e-08 prot_Q9H8X9 [extracellular] -> acetyl-CoA [cytosol] + leukotriene E4 [cytosol] | several | - | - | -
(No55) | pmet_HMR_1088 [cytosol] + 5.35217e-08 prot_Q5SZD4 [extracellular] -> acetyl-CoA [cytosol] + leukotriene E4 [cytosol] | several | - | - | -
(No56) | pmet_HMR_1088 [cytosol] + 5.35217e-08 prot_Q9NUE0 [extracellular] -> acetyl-CoA [cytosol] + leukotriene E4 [cytosol] | several | - | - | -
(No57) | pmet_HMR_1088 [cytosol] + 5.35217e-08 prot_P0C7U3 [extracellular] -> acetyl-CoA [cytosol] + leukotriene E4 [cytosol] | several | - | - | -
(No58) | pmet_HMR_1088 [cytosol] + 5.35217e-08 prot_Q93015 [extracellular] -> acetyl-CoA [cytosol] + leukotriene E4 [cytosol] | several | - | - | -
(No59) | pmet_HMR_1088 [cytosol] + 5.35217e-08 prot_Q9UHF3 [extracellular] -> acetyl-CoA [cytosol] + leukotriene E4 [cytosol] | several | - | - | -
(No1) | 5.35217e-08 prot_Q9H6R6 [extracellular] + pmet_HMR_1091 [nucleus] -> acetyl-CoA [nucleus] + leukotriene E4 [nucleus] | several | - | - | -
(reversible) (No1) | acetyl-CoA [nucleus] + choline [nucleus] + 4.97512e-06 prot_P28329 [extracellular] -> acetylcholine [nucleus] + CoA [nucleus] | several | - | - | -
(No1) | acetylcholine [nucleus] + CoA [nucleus] + 4.97512e-06 prot_P28329 [extracellular] -> acetyl-CoA [nucleus] + choline [nucleus] | several | - | - | -
(No2) | 5.35217e-08 prot_Q5VTY9 [extracellular] + pmet_HMR_1091 [nucleus] -> acetyl-CoA [nucleus] + leukotriene E4 [nucleus] | several | - | - | -
(No3) | 0.00039212 prot_Q7L5N7 [extracellular] + pmet_HMR_1091 [nucleus] -> acetyl-CoA [nucleus] + leukotriene E4 [nucleus] | several | - | - | -
(No4) | 5.35217e-08 prot_Q8WUY8 [extracellular] + pmet_HMR_1091 [nucleus] -> acetyl-CoA [nucleus] + leukotriene E4 [nucleus] | several | - | - | -
(No5) | 4.2735e-08 prot_Q9Y371 [extracellular] + pmet_HMR_1091 [nucleus] -> acetyl-CoA [nucleus] + leukotriene E4 [nucleus] | several | - | - | -
(No6) | 5.35217e-08 prot_Q9ULC8 [extracellular] + pmet_HMR_1091 [nucleus] -> acetyl-CoA [nucleus] + leukotriene E4 [nucleus] | several | - | - | -
(No7) | 4.16667e-08 prot_Q9NST1 [extracellular] + pmet_HMR_1091 [nucleus] -> acetyl-CoA [nucleus] + leukotriene E4 [nucleus] | several | - | - | -
(No8) | 5.35217e-08 prot_P41227 [extracellular] + pmet_HMR_1091 [nucleus] -> acetyl-CoA [nucleus] + leukotriene E4 [nucleus] | several | - | - | -
(No9) | 5.35217e-08 prot_Q9H237 [extracellular] + pmet_HMR_1091 [nucleus] -> acetyl-CoA [nucleus] + leukotriene E4 [nucleus] | several | - | - | -
(No10) | 5.35217e-08 prot_Q96MV8 [extracellular] + pmet_HMR_1091 [nucleus] -> acetyl-CoA [nucleus] + leukotriene E4 [nucleus] | several | - | - | -
(No11) | 5.35217e-08 prot_Q8NCC3 [extracellular] + pmet_HMR_1091 [nucleus] -> acetyl-CoA [nucleus] + leukotriene E4 [nucleus] | several | - | - | -
(No12) | 5.35217e-08 prot_Q9UIJ5 [extracellular] + pmet_HMR_1091 [nucleus] -> acetyl-CoA [nucleus] + leukotriene E4 [nucleus] | several | - | - | -
(No13) | 5.35217e-08 prot_O15498 [extracellular] + pmet_HMR_1091 [nucleus] -> acetyl-CoA [nucleus] + leukotriene E4 [nucleus] | several | - | - | -
(No14) | 5.35217e-08 prot_Q9BTE0 [extracellular] + pmet_HMR_1091 [nucleus] -> acetyl-CoA [nucleus] + leukotriene E4 [nucleus] | several | - | - | -
(No15) | 5.35217e-08 prot_Q86UY6 [extracellular] + pmet_HMR_1091 [nucleus] -> acetyl-CoA [nucleus] + leukotriene E4 [nucleus] | several | - | - | -
(No16) | 0.00039212 prot_Q6P1A2 [extracellular] + pmet_HMR_1091 [nucleus] -> acetyl-CoA [nucleus] + leukotriene E4 [nucleus] | several | - | - | -
(No17) | 5.35217e-08 prot_Q9GZZ1 [extracellular] + pmet_HMR_1091 [nucleus] -> acetyl-CoA [nucleus] + leukotriene E4 [nucleus] | several | - | - | -

Subsystem: Transport